1502.0 (lanl/friendlyNets): Valine, leucine and isoleucine degradation
Organism: Clostridium perfringens
3 reactions and 1 gene.
The model file names no subsystems; reactions are grouped by the subsystem or pathway that their identifiers have in BiGG, VMH, KEGG or MetaCyc, so a group may be only a fragment of its pathway.

1. L-Isoleucine:2-oxoglutarate aminotransferase, EC 2.6.1.42
   L-Isoleucine + 2-Oxoglutarate <=> 3MOP + L-Glutamate  (cytosol)
   Genes: I6G60_RS07750 [WP_003456091.1]

2. L-Valine:2-oxoglutarate aminotransferase, EC 2.6.1.42, 2.6.1.6
   L-Valine + 2-Oxoglutarate <=> 3-Methyl-2-oxobutanoate + L-Glutamate  (cytosol)
   Genes: I6G60_RS07750 [WP_003456091.1]

3. L-Leucine:2-oxoglutarate aminotransferase, EC 2.6.1.42, 2.6.1.6, 2.6.1.67
   2-Oxoglutarate + L-Leucine <=> 4MOP + L-Glutamate  (cytosol)
   Genes: I6G60_RS07750 [WP_003456091.1]